JB_bin_11_pep (JianfengLiu1/Biohydrogen_GEMs_iMeta): Nucleotide Metabolism
Organism: an organism or community that the file does not name
10 reactions and 1 gene.
The model file names no subsystems; reactions are grouped by the subsystem or pathway that their identifiers have in BiGG, VMH, KEGG or MetaCyc, so a group may be only a fragment of its pathway.

- ATP + Ammonium + UTP -> ADP + CTP + 2 H+ + Phosphate in the cytosol. CTP synthase  NH3 (EC 6.3.4.2), encoded by JB_bin_11_GM001035.
- ATP + Deoxyadenosine -> ADP + DAMP + H+ in the cytosol. Deoxyadenosine kinase, no gene assigned.
- ATP + Deoxyribose -> 2-Deoxy-D-ribose 5-phosphate + ADP + H+ in the cytosol. Deoxyribokinase, no gene assigned.
- Deoxyuridine + Phosphate <-> 2-Deoxy-D-ribose 1-phosphate + Uracil in the cytosol. Deoxyuridine phosphorylase, no gene assigned.
- Adenosine + Phosphate <-> Adenine + Alpha-D-Ribose 1-phosphate in the cytosol. Purine-nucleoside phosphorylase (Adenosine), no gene assigned.
- Inosine + Phosphate <-> Hypoxanthine + Alpha-D-Ribose 1-phosphate in the cytosol. Purine-nucleoside phosphorylase (Inosine), no gene assigned.
- Phosphate + Xanthosine <-> Alpha-D-Ribose 1-phosphate + Xanthine in the cytosol. Purine-nucleoside phosphorylase (Xanthosine), no gene assigned.
- Guanosine + Phosphate -> Guanine + Alpha-D-Ribose 1-phosphate in the cytosol. Purine-nucleoside phosphorylase (Guanosine), no gene assigned.
- (S)-Dihydroorotate + NAD+ -> H+ + NADH + Orotate in the cytosol. Dihydoorotic acid dehydrogenase NAD, no gene assigned.
- DTTP + NAD+ <-> DTDP + H+ + NADP+ in the cytosol. NAD kinase dTTP, no gene assigned.